# Biosynthesis of nucleotide sugars - Acinetobacter tibetensis
KEGG pathway atz01250
Organism: Acinetobacter tibetensis (Prokaryotes > Bacteria > other Gammaproteobacteria > Acinetobacter)
Derived from the reference map by orthology, which does not show that the pathway is active here.
Class: Pathway map

## UDP-MurNAc biosynthesis, Fru-6P => UDP-MurNAc (module M00995, complete in this genome)
1) D-Fructose 6-phosphate => D-Glucosamine 6-phosphate. L-Glutamine + D-Fructose 6-phosphate <=> L-Glutamate + D-Glucosamine 6-phosphate (R00768, EC 2.6.1.16). Catalysed by glutamine---fructose-6-phosphate transaminase (isomerizing): glmS (M5E07_15690).
2) D-Glucosamine 6-phosphate => alpha-D-Glucosamine 1-phosphate. alpha-D-Glucosamine 1-phosphate <=> D-Glucosamine 6-phosphate (R02060, EC 5.4.2.10). Catalysed by phosphoglucosamine mutase: glmM (M5E07_00615).
3) alpha-D-Glucosamine 1-phosphate => N-Acetyl-alpha-D-glucosamine 1-phosphate. Acetyl-CoA + alpha-D-Glucosamine 1-phosphate <=> CoA + N-Acetyl-alpha-D-glucosamine 1-phosphate (R05332, EC 2.3.1.157). Catalysed by bifunctional UDP-N-acetylglucosamine pyrophosphorylase / glucosamine-1-phosphate N-acetyltransferase: glmU (M5E07_15685).
4) N-Acetyl-alpha-D-glucosamine 1-phosphate => UDP-N-acetyl-alpha-D-glucosamine. UTP + N-Acetyl-alpha-D-glucosamine 1-phosphate <=> Diphosphate + UDP-N-acetyl-alpha-D-glucosamine (R00416, EC 2.7.7.23). Catalysed by bifunctional UDP-N-acetylglucosamine pyrophosphorylase / glucosamine-1-phosphate N-acetyltransferase: glmU.
5) UDP-N-acetyl-alpha-D-glucosamine => UDP-N-acetyl-3-(1-carboxyvinyl)-D-glucosamine. Phosphoenolpyruvate + UDP-N-acetyl-alpha-D-glucosamine <=> UDP-N-acetyl-3-(1-carboxyvinyl)-D-glucosamine + Orthophosphate (R00660, EC 2.5.1.7). Catalysed by UDP-N-acetylglucosamine 1-carboxyvinyltransferase: murA (M5E07_03035).
6) UDP-N-acetyl-3-(1-carboxyvinyl)-D-glucosamine => UDP-N-acetylmuramate. UDP-N-acetylmuramate + NAD+ <=> UDP-N-acetyl-3-(1-carboxyvinyl)-D-glucosamine + NADH + H+ (R03191, EC 1.3.1.98). Catalysed by UDP-N-acetylmuramate dehydrogenase: murB (M5E07_07350). Alternatively: UDP-N-acetylmuramate + NADP+ <=> UDP-N-acetyl-3-(1-carboxyvinyl)-D-glucosamine + NADPH + H+ (R03192, EC 1.3.1.98). Catalysed by UDP-N-acetylmuramate dehydrogenase: murB.

## CMP-KDO biosynthesis, ribulose-5P => CMP-KDO (module M00063, complete in this genome)
1) D-Ribulose 5-phosphate => D-Arabinose 5-phosphate. D-Arabinose 5-phosphate <=> D-Ribulose 5-phosphate (R01530, EC 5.3.1.13). Catalysed by arabinose-5-phosphate isomerase: M5E07_06475.
2) D-Arabinose 5-phosphate => 3-Deoxy-D-manno-octulosonate 8-phosphate. 3-Deoxy-D-manno-octulosonate 8-phosphate + Orthophosphate <=> Phosphoenolpyruvate + D-Arabinose 5-phosphate + H2O (R03254, EC 2.5.1.55). Catalysed by 2-dehydro-3-deoxyphosphooctonate aldolase (KDO 8-P synthase): kdsA (M5E07_08915).
3) 3-Deoxy-D-manno-octulosonate 8-phosphate => 3-Deoxy-D-manno-octulosonate. 3-Deoxy-D-manno-octulosonate 8-phosphate + H2O <=> 3-Deoxy-D-manno-octulosonate + Orthophosphate (R03350, EC 3.1.3.45). Catalysed by 3-deoxy-D-manno-octulosonate 8-phosphate phosphatase (KDO 8-P phosphatase): M5E07_06480.
4) 3-Deoxy-D-manno-octulosonate => CMP-3-deoxy-D-manno-octulosonate. CTP + 3-Deoxy-D-manno-octulosonate <=> Diphosphate + CMP-3-deoxy-D-manno-octulosonate (R03351, EC 2.7.7.38). Catalysed by 3-deoxy-manno-octulosonate cytidylyltransferase (CMP-KDO synthetase): kdsB (M5E07_09690).

## UDP-MurNAc biosynthesis, anhMurNAc => UDP-MurNAc (module M00996, complete in this genome)
1) 1,6-Anhydro-N-acetyl-beta-muramate => N-Acetylmuramic acid 6-phosphate. ATP + 1,6-Anhydro-N-acetyl-beta-muramate + H2O <=> ADP + N-Acetylmuramic acid 6-phosphate (R12755, EC 2.7.1.170). Catalysed by anhydro-N-acetylmuramic acid kinase: M5E07_00035.
2) N-Acetylmuramic acid 6-phosphate => N-Acetylmuramate. N-Acetylmuramic acid 6-phosphate + H2O <=> N-Acetylmuramate + Orthophosphate (R11785, EC 3.1.3.105). Catalysed by N-acetyl-D-muramate 6-phosphate phosphatase: M5E07_15945.
3) N-Acetylmuramate => N-Acetylmuramic acid alpha-1-phosphate. N-Acetylmuramate + ATP <=> N-Acetylmuramic acid alpha-1-phosphate + ADP (R11024, EC 2.7.1.221). Catalysed by N-acetylmuramate 1-kinase: M5E07_09735.
4) N-Acetylmuramic acid alpha-1-phosphate => UDP-N-acetylmuramate. N-Acetylmuramic acid alpha-1-phosphate + UTP <=> UDP-N-acetylmuramate + Diphosphate (R11025, EC 2.7.7.99). Catalysed by N-acetyl-alpha-D-muramate 1-phosphate uridylyltransferase: M5E07_09730.

## UDP-Glc biosynthesis, Glc => UDP-Glc (module M00549, partly present)
1) alpha-D-Glucose => alpha-D-Glucose 6-phosphate. Reaction R01786 or R02189. No gene is listed for this step.
2) alpha-D-Glucose 6-phosphate => D-Glucose 1-phosphate. D-Glucose 1-phosphate <=> alpha-D-Glucose 6-phosphate (R00959, EC 5.4.2.2). Catalysed by phosphomannomutase / phosphoglucomutase: M5E07_03400.
3) D-Glucose 1-phosphate => UDP-glucose. UTP + D-Glucose 1-phosphate <=> Diphosphate + UDP-glucose (R00289, EC 2.7.7.9). Catalysed by UTP--glucose-1-phosphate uridylyltransferase: galU (M5E07_15785).

## UDP-GalNAcA biosynthesis, UDP-GlcNAc => UDP-GalNAcA (module M01036, partly present)
1) UDP-N-acetyl-alpha-D-glucosamine => UDP-N-acetyl-2-amino-2-deoxy-D-glucuronate. UDP-N-acetyl-alpha-D-glucosamine + 2 NAD+ + H2O <=> UDP-N-acetyl-2-amino-2-deoxy-D-glucuronate + 2 NADH + 2 H+ (R00421, EC 1.1.1.136). Catalysed by UDP-N-acetyl-D-glucosamine/UDP-N-acetyl-D-galactosamine dehydrogenase: tviB (M5E07_15870).
2) UDP-N-acetyl-2-amino-2-deoxy-D-glucuronate <=> UDP-N-acetyl-D-galactosaminuronic acid. Reaction R08706. No gene is listed for this step.
3) From the substrate of step 1: UDP-N-acetyl-alpha-D-glucosamine <=> UDP-N-acetyl-D-galactosamine. Reaction R00418. No gene is listed for this step.
4) UDP-N-acetyl-D-galactosamine => UDP-N-acetyl-D-galactosaminuronic acid. UDP-N-acetyl-D-galactosamine + 2 NAD+ + H2O <=> UDP-N-acetyl-D-galactosaminuronic acid + 2 NADH + 2 H+ (R06894, EC 1.1.1.-). Catalysed by UDP-N-acetyl-D-glucosamine/UDP-N-acetyl-D-galactosamine dehydrogenase: tviB.

## Further reactions
  5,7-Diacetamido-3,5,7,9-tetradeoxy-L-glycero-D-galacto-non-2-ulosonic acid => CMP-5,7-diacetamido-3,5,7,9-tetradeoxy-L-glycero-D-galacto-non-2-ulosonic acid. CTP + 5,7-Diacetamido-3,5,7,9-tetradeoxy-L-glycero-D-galacto-non-2-ulosonic acid <=> CMP-5,7-diacetamido-3,5,7,9-tetradeoxy-L-glycero-D-galacto-non-2-ulosonic acid + Diphosphate (R12568, EC 2.7.7.-). Catalysed by N,N'-diacetyl-8-epilegionaminate cytidylyltransferase: M5E07_15830.
  D-Mannose 6-phosphate <=> D-Mannose 1-phosphate (R01818, EC 5.4.2.8). Catalysed by phosphomannomutase: M5E07_15695; phosphomannomutase / phosphoglucomutase: M5E07_03400.
  UDP-glucose => UDP-glucuronate. UDP-glucose + H2O + 2 NAD+ <=> UDP-glucuronate + 2 NADH + 2 H+ (R00286, EC 1.1.1.22). Catalysed by UDPglucose 6-dehydrogenase: M5E07_15780.
  UDP-glucose <=> UDP-alpha-D-galactose (R00291, EC 5.1.3.2). Catalysed by UDP-glucose 4-epimerase: galE (M5E07_07790), galE (M5E07_15705).
  alpha-D-Glucose 6-phosphate <=> D-Fructose 6-phosphate (R13199, EC 5.3.1.9). Catalysed by glucose-6-phosphate isomerase: pgi (M5E07_15775).
  N-Acetyl-D-glucosamine => N-Acetyl-alpha-D-glucosamine 1-phosphate. N-Acetyl-D-glucosamine + ATP <=> N-Acetyl-alpha-D-glucosamine 1-phosphate + ADP (R08968, EC 2.7.1.162, 2.7.1.-). Catalysed by N-acetylmuramate 1-kinase: M5E07_09735.

## Modules complete in this genome
  CMP-KDO biosynthesis, ribulose-5P => CMP-KDO (M00063)
  UDP-GlcNAc biosynthesis, prokaryotes, Fru-6P => UDP-GlcNAc (M00909)
  UDP-MurNAc biosynthesis, Fru-6P => UDP-MurNAc (M00995)
  UDP-MurNAc biosynthesis, anhMurNAc => UDP-MurNAc (M00996)
